Vitamin B6 metabolism in Acinetobacter baumannii strain 470.3347
Subsystem of iCN718 strain model 470.3347, a genome-scale metabolic model of Acinetobacter baumannii strain 470.3347. It holds 11 reactions and 7 genes.

1. Erythrose 4-phosphate dehydrogenase (E4PD), EC 1.2.1.72
   D-Erythrose 4-phosphate + H2O + NAD+ <-> 4-Phospho-D-erythronate + 2 H+ + NADH  (cytosol)
   Genes: ABAYE2594

2. Erythronate 4-phosphate (4per) dehydrogenase (PERD), EC 1.1.1.290
   4-Phospho-D-erythronate + NAD+ <-> H+ + NADH + 2-Oxo-3-hydroxy-4-phosphobutanoate  (cytosol)
   Genes: ABAYE0853

3. O-Phospho-4-hydroxy-L-threonine:2-oxoglutarate aminotransferase (OHPBAT), EC 2.6.1.52
   L-Glutamate + 2-Oxo-3-hydroxy-4-phosphobutanoate <-> 2-Oxoglutarate + O-Phospho-4-hydroxy-L-threonine  (cytosol)
   Genes: ABAYE0877

4. 4-Hydroxy-L-threonine synthase (4HTHRS), EC 4.2.3, 4.2.3.1
   H2O + O-Phospho-4-hydroxy-L-threonine -> 4-Hydroxy-L-threonine + Phosphate  (cytosol)
   Genes: ABAYE3531

5. HT44D
   H+ + NAD+ + O-Phospho-4-hydroxy-L-threonine -> 3-Amino-2-oxopropyl phosphate + CO2 + NADH  (cytosol)
   Genes: ABAYE0489

6. P5PSDP
   3-Amino-2-oxopropyl phosphate + 1-deoxy-D-xylulose 5-phosphate + NAD+ -> CO2 + 2 H2O + H+ + NADH + Pyridoxine 5'-phosphate + Phosphate  (cytosol)
   Genes: ABAYE0945

7. Pyridoxine 5'-phosphate oxidase (PDX5POi), EC 1.4.3.5
   O2 + Pyridoxine 5'-phosphate -> Hydrogen peroxide + Pyridoxal 5'-phosphate  (cytosol)
   Genes: ABAYE0168

8. Pyridoxal 5-phosphate phosphatase (PYDXPP), EC 3.1.3.74
   H2O + Pyridoxal 5'-phosphate -> Phosphate + Pyridoxal  (cytosol)

9. Pyridoxine oxidase (PYDXNO), EC 1.1.3.12, 1.4.3.5
   O2 + Pyridoxine <-> Hydrogen peroxide + Pyridoxal  (cytosol)
   Genes: ABAYE0168

10. Pyridoxal oxidase (PYDXO), EC 1.4.3.5
   2 H2O + Ammonium + 0.5 O2 + Pyridoxal <-> 2 Hydrogen peroxide + Pyridoxamine  (cytosol)
   Genes: ABAYE0168

11. Pyridoxamine 5'-phosphate oxidase (PYAM5PO), EC 1.4.3.5
   H2O + O2 + Pyridoxamine 5'-phosphate -> Hydrogen peroxide + Ammonium + Pyridoxal 5'-phosphate  (cytosol)
   Genes: ABAYE0168